Cardiolipin Biosynthesis CL(20:3(11Z,14Z,17Z)/16:0/20:3(11Z,14Z,17Z)/18:1(9Z)) (SMP0681688)

Organism: Rattus norvegicus
Category: Metabolite Pathway / Metabolic
Propagated by homology from SMP0233378

Summary:
Cardiolipin (CL) is an important component of the inner mitochondrial membrane where it constitutes about 20% of the total lipid composition. It is essential for the optimal function of numerous enzymes that are involved in mitochondrial energy metabolism (Wikipedia). Cardiolipin biosynthesis occurs mainly in the mitochondria, but there also exists an alternative synthesis route for CDP-diacylglycerol that takes place in the endoplasmic reticulum. This second route may supplement this pathway. All membrane-localized enzymes are coloured dark green in the image. First, dihydroxyacetone phosphate (or glycerone phosphate) from glycolysis is used by the cytosolic enzyme glycerol-3-phosphate dehydrogenase [NAD(+)] to synthesize sn-glycerol 3-phosphate. Second, the mitochondrial outer membrane enzyme glycerol-3-phosphate acyltransferase esterifies an acyl-group to the sn-1 position of sn-glycerol 3-phosphate to form 1-acyl-sn-glycerol 3-phosphate (lysophosphatidic acid or LPA). Third, the enzyme 1-acyl-sn-glycerol-3-phosphate acyltransferase converts LPA into phosphatidic acid (PA or 1,2-diacyl-sn-glycerol 3-phosphate) by esterifying an acyl-group to the sn-2 position of the glycerol backbone. PA is then transferred to the inner mitochondrial membrane to continue cardiolipin synthesis. Fourth, magnesium-dependent phosphatidate cytidylyltransferase catalyzes the conversion of PA into CDP-diacylglycerol. Fifth, CDP-diacylglycerol--glycerol-3-phosphate 3-phosphatidyltransferase synthesizes phosphatidylglycerophosphate (PGP). Sixth, phosphatidylglycerophosphatase and protein-tyrosine phosphatase dephosphorylates PGP to form phosphatidylglycerol (PG). Last, cardiolipin synthase catalyzes the synthesis of cardiolipin by transferring a phosphatidyl group from a second CDP-diacylglycerol to PG. It requires a divalent metal cation cofactor.

References:
PMID 15057822, PMID 22673903, PMID 15489334, PMID 15632090